One subsystem of BiGGr 544404_4, a genome-scale metabolic model of Escherichia coli O157:H7 str. TW14359 (genome 544404.4): 5 reactions and 5 genes.
The model file names no subsystems; reactions are grouped by the subsystem or pathway that their identifiers have in BiGG, VMH, KEGG or MetaCyc, so a group may be only a fragment of its pathway.

- N-acetyl-D-glucosamine + ATP(4-) → N-acetyl-D-glucosamine 6-phosphate(2-) + ADP(3-) + hydron in the cytosol. N-acetylglucosamine kinase (EC 2.7.1.59), encoded by HGFPPMCE_01396.
- L-alanyl-D-glutamate(1-) ⇌ L-alanyl-L-glutamate(1-) in the cytosol. L-alanyl-gamma-glutamate epimerase (EC 5.1.1.20), encoded by HGFPPMCE_01831.
- L-alanyl-L-glutamate(1-) + water → L-alanine + L-glutamate(1-) in the cytosol. L-alanyl-gamma-L-glutamate peptidase (EC 3.4.13.18), encoded by HGFPPMCE_00265.
- 1,6-anhydro-N-acetyl-beta-muramate + ATP(4-) + water → N-acetyl-beta-muramate 6-phosphate + ADP(3-) + hydron in the cytosol. 1,6-anhydrous-N-Acetylmuramate kinase, encoded by HGFPPMCE_02206.
- D-alanyl-D-alanine zwitterion + water → 2 D-alanine in the cytosol. D-alanine-D-alanine dipeptidase (EC 3.4.13.22), encoded by HGFPPMCE_01955.

Subsystem: Murein Recycling